# Cardiolipin Biosynthesis CL(12:0/12:0/14:1(11Z)/28:0) (SMP0005111, PW005909)

Organism: Saccharomyces cerevisiae
Category: Metabolic

## Summary
The biosynthesis of cardiolipin (CL) begins in the endoplasmic reticulum. Glycerone phosphate interacts with an NADPH resulting in the release of NADP and glycerol 3-phosphate. Glycerol 3-phosphate reacts with glycerol-3-phosphate O-acyltransferase resulting in the release of 1-acyl-sn-glycerol 3-phosphate (lysophosphatidic acid or LysoPA). The resulting compound reacts with an acyl-CoA via lysophosphatidate acyltransferase, resulting in the release of a phosphatidic acid (PA or 1,2-diacyl-sn-glycerol 3-phosphate). Phosphatidic acid is transported to the mitochondrial outer membrane. Once in, it gets transported into the mitochondrial inner membrane. The phosphatidic acid reacts with cytidine triphosphate through a phosphatidate cytidyltransferase resulting in the release of a CDP-diacylglycerol (CDP-DG). The resulting compound reacts with a glycerol 3-phosphate through a CDP-diacylglycerol-glycerol-3-phosphate 3-phosphatidyltransferase resulting in the release of cytidine monophosphate and phosphatidylglycerophosphate (PGP). PGP reacts with phosphatidylglycerophosphatase GEP4 resulting in the release of phosphatidylglycerol (PG). PG reacts with a CDP-DG through a cardiolipin synthase resulting in the release of CL and cytidine monophosphate. Cardiolipin remodelling begins with the removal of an acyl chain to form 1-monolysocardiolipin (1-MLCL) via the lipase Cld1p. This is followed by the enzyme Taz1p transferring an acyl chain from a phospholipid (e.g. phosphatidylcholine) to reform cardiolipin.

## Proteins
Glycerol-3-phosphate O-acyltransferase 2 (GPT2, P36148); Glycerol-3-phosphate O-acyltransferase 1 (SCT1, P32784); acyl-CoA:lyso-phospholipid acyltransferase (ALE1, Q08548); Probable 1-acyl-sn-glycerol-3-phosphate acyltransferase (SLC1, P33333); Lipase 4 (TGL4, P36165); Lysophosphatidic acid:oleoyl-CoA acyltransferase 1 (LOA1, Q06508); Lipase 5 (TGL5, Q12043); CDP-diacylglycerol--glycerol-3-phosphate 3-phosphatidyltransferase (PGS1, P25578); Phosphatidate cytidylyltransferase, mitochondrial (TAM41, P53230); Phosphatidylglycerophosphatase GEP4, mitochondrial (GEP4, P38812); Protein UPS1, mitochondrial (UPS1, Q05776); Mitochondrial distribution and morphology protein 34 (MDM34, P53083); Phosphatidate cytidylyltransferase (CDS1, P38221); Mitochondrial distribution and morphology protein 35 (MDM35, O60200); Maintenance of mitochondrial morphology protein 1 (MMM1, P41800); Mitochondrial distribution and morphology protein 10 (MDM10, P18409); Mitochondrial distribution and morphology protein 12 (MDM12, Q92328); Cardiolipin synthase (CMP-forming) (CRD1, Q07560); lipase Cldp1 (CENPK1137D_3078, N1P9W4); transacylase Taz1p (CENPK1137D_1833, N1NWI7)

## Metabolites
(2E)-Hexadecenoyl-CoA; 1-MLCL(0:0/16:0/16:0/16:0); 1-palmitoylglycerol 3-phosphate; 2-MLCL(16:0/16:0/16:0/0:0); CDP-DG(12:0/12:0); CDP-DG(14:1(11Z)/28:0); CL(12:0/12:0/14:1(11Z)/28:0); Coenzyme A; Cytidine monophosphate; Cytidine triphosphate; Glycerol 3-phosphate; Glycerone phosphate; Hydrogen Ion; NADP; NADPH; PA(12:0/12:0); PG(12:0/12:0); PGP(12:0/12:0); Palmityl-CoA; Phosphate; Pyrophosphate; Water

## Steps
1. Hydrogen Ion + Glycerone phosphate + NADPH => NADP + Glycerol 3-phosphate
2. (2E)-Hexadecenoyl-CoA + Glycerol 3-phosphate => Coenzyme A + 1-palmitoylglycerol 3-phosphate; catalysed by Glycerol-3-phosphate O-acyltransferase (GPT2, SCT1)
3. Palmityl-CoA + 1-palmitoylglycerol 3-phosphate => Coenzyme A + PA(12:0/12:0); catalysed by oleoyl-CoA: lysophosphatidate acyltransferase (LOA1, ALE1, TGL4, SLC1, TGL5)
4. Transport: PA(12:0/12:0) [Endoplasmic Reticulum] => PA(12:0/12:0) [Mitochondrial Outer Membrane]; transporter: ERMES COMPLEX (MMM1, MDM12, MDM10, MDM34)
5. Transport: PA(12:0/12:0) [Mitochondrial Outer Membrane] => PA(12:0/12:0) [Inner Membrane]; transporter: Ups1/Mdm35p heterodimer (UPS1, MDM35)
6. Cytidine triphosphate + Hydrogen Ion + PA(12:0/12:0) => CDP-DG(12:0/12:0) + Pyrophosphate; catalysed by Phosphatidate cytidylyltransferase (CDS1, TAM41); EC 2.7.7.41
7. CDP-DG(12:0/12:0) + Glycerol 3-phosphate => Cytidine monophosphate + PGP(12:0/12:0) + Hydrogen Ion; catalysed by CDP-diacylglycerol--glycerol-3-phosphate 3-phosphatidyltransferase (PGS1); EC 2.7.8.5
8. Water + PGP(12:0/12:0) => PG(12:0/12:0) + Phosphate; catalysed by Phosphatidylglycerophosphatase GEP4, mitochondrial (GEP4); EC 3.1.3.27
9. PG(12:0/12:0) + CDP-DG(14:1(11Z)/28:0) => Cytidine monophosphate + Hydrogen Ion + CL(12:0/12:0/14:1(11Z)/28:0); catalysed by Cardiolipin synthase (CMP-forming) (CRD1); EC 2.7.8.41
10. CL(12:0/12:0/14:1(11Z)/28:0) => CL(12:0/12:0/14:1(11Z)/28:0) (the change is not specified)
11. CL(12:0/12:0/14:1(11Z)/28:0) => 1-MLCL(0:0/16:0/16:0/16:0); catalysed by lipase Cldp1 (CENPK1137D_3078)
12. 1-MLCL(0:0/16:0/16:0/16:0) => 2-MLCL(16:0/16:0/16:0/0:0)
13. 2-MLCL(16:0/16:0/16:0/0:0) => 2-MLCL(16:0/16:0/16:0/0:0) (the change is not specified)
14. 2-MLCL(16:0/16:0/16:0/0:0) => CL(12:0/12:0/14:1(11Z)/28:0); catalysed by transacylase Taz1p (CENPK1137D_1833)